One subsystem of Treponema_bryantii_NK4A124_[TrebryNK4A124_FD] (thh32/MiMiC2), a genome-scale metabolic model of Treponema bryantii NK4A124: 6 reactions and 6 genes.

1. oxaloacetate carboxy-lyase (pyruvate-forming), EC 4.1.1.112, 4.1.1.3, 7.2.4.2
   H+ + Oxaloacetate => CO2 + Pyruvate  (cytosol)
   Genes: scaffold00019_29765_28032

2. 2-phospho-D-glycerate hydro-lyase (phosphoenolpyruvate-forming), EC 4.2.1.11
   2-Phospho-D-glycerate <=> H2O + Phosphoenolpyruvate  (cytosol)
   Genes: scaffold00012_70350_69061

3. D-Glyceraldehyde-3-phosphate:NAD+ oxidoreductase(phosphorylating), EC 1.2.1.12
   Phosphate + NAD + Glyceraldehyde3-phosphate <=> H+ + NADH + 1,3-Bisphospho-D-glycerate  (cytosol)
   Genes: scaffold00002_255047_256060

4. ATP:3-phospho-D-glycerate 1-phosphotransferase, EC 2.7.2.3
   ATP + 3-Phosphoglycerate <=> ADP + 1,3-Bisphospho-D-glycerate  (cytosol)
   Genes: scaffold00002_264645_265892

5. 2-Phospho-D-glycerate 2,3-phosphomutase, EC 5.4.2.12
   2-Phospho-D-glycerate <=> 3-Phosphoglycerate  (cytosol)
   Genes: scaffold00012_67780_67037 or scaffold00017_17117_18718

6. 3-Phospho-D-erythronate hydro-lyase, EC 4.2.1.11
   3-Phospho-D-erythronate <=> H2O + Phosphoenol-4-deoxy-3-tetrulosonate  (cytosol)
   Genes: scaffold00012_70350_69061

Genes: scaffold00019_29765_28032, scaffold00012_70350_69061, scaffold00002_255047_256060, scaffold00002_264645_265892, scaffold00012_67780_67037, scaffold00017_17117_18718

Subsystem: gluconeogenesis I